One subsystem of KBase model GCF_001275345.1, a genome-scale metabolic model of Kocuria palustris: 5 reactions and 7 genes.
The model file names no subsystems; reactions are grouped by the subsystem or pathway that their identifiers have in BiGG, VMH, KEGG or MetaCyc, so a group may be only a fragment of its pathway.

1. ATP:D-tagatose-6-phosphate 1-phosphotransferase, EC 2.7.1.11, 2.7.1.144, 2.7.1.56
   ATP + D-Tagatose 6-phosphate ⇌ ADP + H+ + D-Tagatose 1,6-biphosphate  (cytosol)
   Genes: KPaMU14_RS01255 or KPaMU14_RS10015

2. UDPglucose 4-epimerase, EC 5.1.3.2
   UDP-glucose ⇌ UDP-galactose  (cytosol)
   Genes: KPaMU14_RS03065 and KPaMU14_RS03430

3. UDP-D-galactopyranose furanomutase, EC 5.4.99.9
   UDP-galactose ⇌ UDP-D-galacto-1,4-furanose  (cytosol)
   Genes: KPaMU14_RS03750

4. Raffinose fructohydrolase, EC 3.2.1.26
   H2O + Melitose → D-Fructose + Melibiose  (cytosol)
   Genes: KPaMU14_RS01765

5. ATP:D-galactose 1-phosphotransferase, EC 2.7.1.6
   ATP + Galactose ⇌ ADP + H+ + D-Galactose 1-phosphate  (cytosol)
   Genes: KPaMU14_RS00600

Subsystem: Galactose metabolism